Path2Models BMID000000140756: Pentose and glucuronate interconversions
Organism: Bacteriovorax marinus (strain ATCC BAA-682 / DSM 15412 / SJ)
4 reactions and 9 genes.
The model assigns no subsystems; reactions are grouped by the KEGG pathway of their KEGG reaction, so a group may be only a fragment of its pathway. Arrows are two-way because the pipeline did not curate directions.

- D-xylulose 5-phosphate(2-) ⇌ D-ribulose 5-phosphate(2-) in the intracellular. D-Ribulose-5-phosphate 3-epimerase (EC 5.1.3.1), encoded by BMS_3419 or MetaCyc_GJBX_3262_MONOMER.
- H(+) + diphosphate(3-) + UDP-D-glucose(2-) ⇌ H(+) + UTP (3-) + alpha-D-glucose 1-phosphate(2-) in the intracellular. UTP:alpha-D-glucose-1-phosphate uridylyltransferase (EC 2.7.7.9), encoded by BMS_3412 or MetaCyc_GJBX_3255_MONOMER.
- H2O + UDP-D-glucose(2-) + 2 NAD(+) ⇌ 3 H(+) + 2 NADH(2-) + UDP-alpha-D-glucuronate(3-) in the intracellular. UDP-glucose:NAD+ 6-oxidoreductase (EC 1.1.1.22), encoded by BMS_2956 or MetaCyc_GJBX_333_MONOMER or MetaCyc_GJBX_2811_MONOMER or MetaCyc_GJBX_2840_MONOMER.
- H2O + NADP(+) + 2,5-dioxopentanoate ⇌ 2 H(+) + 2-oxoglutarate + NADPH in the intracellular. 2,5-dioxopentanoate:NADP+ 5-oxidoreductase (EC 1.2.1.-, 1.2.1.26, 1.2.1.3), encoded by BMS_0185.

Genes: BMS_3419, MetaCyc_GJBX_3262_MONOMER, BMS_3412, MetaCyc_GJBX_3255_MONOMER, BMS_2956, MetaCyc_GJBX_333_MONOMER, MetaCyc_GJBX_2811_MONOMER, MetaCyc_GJBX_2840_MONOMER, BMS_0185